One subsystem of AGORA2 Sarcina nov ERR2230149, a genome-scale metabolic model of Sarcina nov ERR2230149, version 2.01: 25 reactions and 23 genes.

- Ethanol + Nicotinamide adenine dinucleotide <=> Acetaldehyde + proton + Nicotinamide adenine dinucleotide - reduced in the cytosol. alcohol dehydrogenase (ethanol) (EC 1.1.1.1, 1.1.1.71), encoded by ERR2230149.contigs.RAST.CDS.887 or ERR2230149.contigs.RAST.CDS.1141.
- Acetaldehyde + Water + Nicotinamide adenine dinucleotide => Acetate + 2 proton + Nicotinamide adenine dinucleotide - reduced in the cytosol. Aldehyde Dehydrogenase (Acetaldehyde, NAD) (EC 1.2.1.3, 1.2.1.5), encoded by ERR2230149.contigs.RAST.CDS.604.
- Acetate + ATP + Coenzyme A => Acetyl-CoA + AMP + Diphosphate in the cytosol. Acetyl Coenzyme A Synthetase (EC 6.2.1.1), no gene assigned.
- D-Glycerate 2-phosphate <=> Water + Phosphoenolpyruvate in the cytosol. Enolase (EC 4.2.1.11), encoded by ERR2230149.contigs.RAST.CDS.2081.
- ADP + proton + Phosphoenolpyruvate => ATP + Pyruvate in the cytosol. Pyruvate Kinase (EC 2.7.1.40), encoded by ERR2230149.contigs.RAST.CDS.2934 or ERR2230149.contigs.RAST.CDS.999.
- L-lactate + Nicotinamide adenine dinucleotide <=> proton + Nicotinamide adenine dinucleotide - reduced + Pyruvate in the cytosol. L-Lactate Dehydrogenase (EC 1.1.1.27), encoded by ERR2230149.contigs.RAST.CDS.485.
- ATP + hydrogenphosphate + Pyruvate => AMP + proton + Phosphoenolpyruvate + Diphosphate in the cytosol. Pyruvate,phosphate dikinase. (EC 2.7.9.1), encoded by ERR2230149.contigs.RAST.CDS.2797.
- ATP + D-Fructose 1-phosphate => ADP + D-Fructose 1,6-bisphosphate + proton in the cytosol. fructose-1-phosphate kinase (EC 2.7.1.56), encoded by ERR2230149.contigs.RAST.CDS.760 and unknown gene.
- D-Fructose 1,6-bisphosphate <=> Dihydroxyacetone phosphate + Glyceraldehyde 3-phosphate in the cytosol. Fructose-Bisphosphate Aldolase (EC 4.1.2.13), encoded by ERR2230149.contigs.RAST.CDS.2133.
- Dihydroxyacetone phosphate <=> Glyceraldehyde 3-phosphate in the cytosol. Triose-Phosphate Isomerase (EC 5.3.1.1), encoded by ERR2230149.contigs.RAST.CDS.2085.
- Glyceraldehyde 3-phosphate + Water + Nicotinamide adenine dinucleotide phosphate => 3-Phospho-D-glycerate + 2 proton + Nicotinamide adenine dinucleotide phosphate - reduced in the cytosol. glyceraldehyde-3-phosphate dehydrogenase (NADP+) irreversible, encoded by ERR2230149.contigs.RAST.CDS.181.
- 3-Phospho-D-glycerate + ATP <=> 3-Phospho-D-glyceroyl phosphate + ADP in the cytosol. Phosphoglycerate Kinase (EC 2.7.2.3), encoded by ERR2230149.contigs.RAST.CDS.2086.
- 3-Phospho-D-glyceroyl phosphate + Water => 3-Phospho-D-glycerate + proton + hydrogenphosphate in the cytosol. Acylphosphatase (EC 3.6.1.7), encoded by ERR2230149.contigs.RAST.CDS.2758.
- D-Glycerate 2-phosphate <=> 3-Phospho-D-glycerate in the cytosol. Phosphoglycerate Mutase (EC 5.4.2.1, 5.4.2.11, 5.4.2.12), encoded by ERR2230149.contigs.RAST.CDS.2084.
- Glyceraldehyde 3-phosphate + Nicotinamide adenine dinucleotide + hydrogenphosphate <=> 3-Phospho-D-glyceroyl phosphate + proton + Nicotinamide adenine dinucleotide - reduced in the cytosol. Glyceraldehyde-3-Phosphate Dehydrogenase (EC 1.2.1.12, 1.2.1.59), encoded by ERR2230149.contigs.RAST.CDS.2087.
- beta D-glucose <=> D-glucose in the cytosol. aldose 1-epimerase (glucose), reversible (EC 5.1.3.3), encoded by ERR2230149.contigs.RAST.CDS.2127.
- ATP + D-glucose => ADP + D-Glucose 6-phosphate + proton in the cytosol. Hexokinase (D-Glucose:ATP) (EC 2.7.1.1, 2.7.1.2), no gene assigned.
- D-Glucose 6-phosphate <=> beta-D-glucose 6-phosphate in the cytosol. alpha-D-Glucose 6-phosphate ketol-isomerase (EC 5.3.1.9), encoded by ERR2230149.contigs.RAST.CDS.416.
- beta-D-glucose 6-phosphate <=> D-Fructose 6-phosphate in the cytosol. beta-D-Glucose 6-phosphate ketol-isomerase (EC 5.3.1.9), encoded by ERR2230149.contigs.RAST.CDS.416.
- ATP + D-Fructose 6-phosphate => ADP + D-Fructose 1,6-bisphosphate + proton in the cytosol. Phosphofructokinase (EC 2.7.1.11), encoded by ERR2230149.contigs.RAST.CDS.1954 or ERR2230149.contigs.RAST.CDS.1000.
- D-Glucose 6-phosphate <=> D-Fructose 6-phosphate in the cytosol. Glucose-6-Phosphate Isomerase (EC 5.3.1.9), encoded by ERR2230149.contigs.RAST.CDS.416.
- ATP + D-Glucose 1-phosphate + proton => ADP alpha-D-glucoside(2-) + Diphosphate in the cytosol. glucose-1-phosphate adenylyltransferase (EC 2.7.7.27), encoded by ERR2230149.contigs.RAST.CDS.153 and ERR2230149.contigs.RAST.CDS.152.
- dihydrolipoamide + Nicotinamide adenine dinucleotide => proton + lipoamide + Nicotinamide adenine dinucleotide - reduced in the cytosol. pyruvate dehydrogenase (dihydrolipoamide dehydrogenase) (EC 1.8.1.4), encoded by ERR2230149.contigs.RAST.CDS.1696.
- ATP + D-Tagatose 6-phosphate => ADP + proton + D-Tagatose 1,6-biphosphate in the cytosol. Phosphofructokinase (EC 2.7.1.11), encoded by (unknown gene and ERR2230149.contigs.RAST.CDS.760) or (ERR2230149.contigs.RAST.CDS.1000 or ERR2230149.contigs.RAST.CDS.1954).
- D-Glyceraldehyde + Water + Nicotinamide adenine dinucleotide <=> D-glycerate + 2 proton + Nicotinamide adenine dinucleotide - reduced in the cytosol. D-Glyceraldehyde:NAD+ Oxidoreductase Ec:1.2.1.3, encoded by ERR2230149.contigs.RAST.CDS.604.

Subsystem: Glycolysis/gluconeogenesis